One subsystem of I2M19 (sirno/niche_expansion_data), a genome-scale metabolic model of an organism or community that the file does not name: 21 reactions and 20 genes.
The model file names no subsystems; reactions are grouped by the subsystem or pathway that their identifiers have in BiGG, VMH, KEGG or MetaCyc, so a group may be only a fragment of its pathway.

1. 3-deoxy-D-arabino-heptulosonate 7-phosphate synthetase, EC 2.5.1.54
   D-Erythrose 4-phosphate + H2O + Phosphoenolpyruvate => 2-Dehydro-3-deoxy-D-arabino-heptonate 7-phosphate + Phosphate  (cytosol)
   Genes: SEED_fig_6666666_304706_peg_2923

2. 3-dehydroquinate synthase, EC 4.2.3.4
   2-Dehydro-3-deoxy-D-arabino-heptonate 7-phosphate => 3-Dehydroquinate + Phosphate  (cytosol)
   Genes: SEED_fig_6666666_304706_peg_1255 or SEED_fig_6666666_304706_peg_620

3. 3-dehydroquinate dehydratase, irreversible, EC 4.2.1.10
   3-Dehydroquinate => 3-Dehydroshikimate + H2O  (cytosol)
   Genes: SEED_fig_6666666_304706_peg_2103 or SEED_fig_6666666_304706_peg_42

4. Shikimate dehydrogenase, EC 1.1.1.282
   3-Dehydroshikimate + H+ + NADPH <=> NADP+ + Shikimate  (cytosol)
   Genes: SEED_fig_6666666_304706_peg_1627

5. Shikimate kinase, EC 2.7.1.71
   ATP + Shikimate => ADP + H+ + Shikimate 5-phosphate  (cytosol)
   Genes: SEED_fig_6666666_304706_peg_1255

6. 3-phosphoshikimate 1-carboxyvinyltransferase, EC 2.5.1.19
   Phosphoenolpyruvate + Shikimate 5-phosphate <=> 5-O-(1-Carboxyvinyl)-3-phosphoshikimate + Phosphate  (cytosol)
   Genes: SEED_fig_6666666_304706_peg_2914

7. Chorismate synthase, EC 4.2.3.5
   5-O-(1-Carboxyvinyl)-3-phosphoshikimate => Chorismate + Phosphate  (cytosol)
   Genes: SEED_fig_6666666_304706_peg_765

8. Anthranilate synthase, EC 4.1.3.27
   Chorismate + L-Glutamine => Anthranilate + L-Glutamate + H+ + Pyruvate  (cytosol)
   Genes: SEED_fig_6666666_304706_peg_1517 or SEED_fig_6666666_304706_peg_1519 or SEED_fig_6666666_304706_peg_1712 or (SEED_fig_6666666_304706_peg_1518 and SEED_fig_6666666_304706_peg_1519)

9. Anthranilate phosphoribosyltransferase, EC 2.4.2.18
   Anthranilate + 5-Phospho-alpha-D-ribose 1-diphosphate => Diphosphate + N-(5-Phospho-D-ribosyl)anthranilate  (cytosol)
   Genes: SEED_fig_6666666_304706_peg_1517 or SEED_fig_6666666_304706_peg_1519

10. Phosphoribosylanthranilate isomerase (irreversible), EC 5.3.1.24
   N-(5-Phospho-D-ribosyl)anthranilate => 1-(2-Carboxyphenylamino)-1-deoxy-D-ribulose 5-phosphate  (cytosol)
   Genes: SEED_fig_6666666_304706_peg_1515

11. Indole-3-glycerol-phosphate synthase, EC 4.1.1.48
   1-(2-Carboxyphenylamino)-1-deoxy-D-ribulose 5-phosphate + H+ => C'-(3-Indolyl)-glycerol 3-phosphate + CO2 + H2O  (cytosol)
   Genes: SEED_fig_6666666_304706_peg_1516

12. Tryptophan synthase (indoleglycerol phosphate), EC 4.2.1.20
   C'-(3-Indolyl)-glycerol 3-phosphate + L-Serine => Glyceraldehyde 3-phosphate + H2O + L-Tryptophan  (cytosol)
   Genes: SEED_fig_6666666_304706_peg_1513 or SEED_fig_6666666_304706_peg_1514 or (SEED_fig_6666666_304706_peg_1513 and SEED_fig_6666666_304706_peg_1514)

13. Tryptophan synthase (indoleglycerol phosphate), EC 4.2.1.20
   C'-(3-Indolyl)-glycerol 3-phosphate => Glyceraldehyde 3-phosphate + Indole  (cytosol)
   Genes: SEED_fig_6666666_304706_peg_1513

14. Tryptophan synthase (indole), EC 4.2.1.20
   Indole + L-Serine => H2O + L-Tryptophan  (cytosol)
   Genes: SEED_fig_6666666_304706_peg_1514

15. Phenylalanine transaminase, EC 2.6.1.9
   2-Oxoglutarate + L-Phenylalanine <=> L-Glutamate + Phenylpyruvate  (cytosol)
   Genes: SEED_fig_6666666_304706_peg_1490 or SEED_fig_6666666_304706_peg_2925

16. Tyrosine transaminase, EC 2.6.1.1, 2.6.1.5, 2.6.1.57
   2-Oxoglutarate + L-Tyrosine <=> 3-(4-Hydroxyphenyl)pyruvate + L-Glutamate  (cytosol)
   Genes: SEED_fig_6666666_304706_peg_1490 or SEED_fig_6666666_304706_peg_2925

17. Chorismate mutase, EC 5.4.99.5
   Chorismate => Prephenate  (cytosol)
   Genes: SEED_fig_6666666_304706_peg_2923 or SEED_fig_6666666_304706_peg_2926

18. Prephenate dehydrogenase, EC 1.3.1.12
   NAD+ + Prephenate => 3-(4-Hydroxyphenyl)pyruvate + CO2 + NADH  (cytosol)
   Genes: SEED_fig_6666666_304706_peg_2924

19. Prephenate dehydratase, EC 4.2.1.91
   H+ + Prephenate => CO2 + H2O + Phenylpyruvate  (cytosol)
   Genes: SEED_fig_6666666_304706_peg_2926

20. Indole 3 pyruvate decarboxylase, EC 4.1.1.74
   H+ + Indolepyruvate <=> CO2 + Indole 3 acetaldehyde  (cytosol)

21. Indolepyruvate ferredoxin oxidoreductase
   CoA + Indolepyruvate + Ferredoxin (oxidized form 4:2) <=> CO2 + H+ + Ferredoxin (reduced form 4:2) + S-2-(indol-3-yl)acetyl-CoA  (cytosol)

Genes: SEED_fig_6666666_304706_peg_1517, SEED_fig_6666666_304706_peg_1519, SEED_fig_6666666_304706_peg_1712, SEED_fig_6666666_304706_peg_1518, SEED_fig_6666666_304706_peg_2923, SEED_fig_6666666_304706_peg_2926, SEED_fig_6666666_304706_peg_765, SEED_fig_6666666_304706_peg_1255, SEED_fig_6666666_304706_peg_620, SEED_fig_6666666_304706_peg_2103, SEED_fig_6666666_304706_peg_42, SEED_fig_6666666_304706_peg_1516, SEED_fig_6666666_304706_peg_1490, SEED_fig_6666666_304706_peg_2925, SEED_fig_6666666_304706_peg_2924, SEED_fig_6666666_304706_peg_1515, SEED_fig_6666666_304706_peg_2914, SEED_fig_6666666_304706_peg_1627, SEED_fig_6666666_304706_peg_1513, SEED_fig_6666666_304706_peg_1514

Subsystem: Tyrosine, Tryptophan, and Phenylalanine Metabolism